Lactobacillus plantarum FMNP01 (Tjmoutinho/Lactobacillus): Alanine, aspartate and glutamate metabolism
Organism: Lactiplantibacillus plantarum
14 reactions and 19 genes.
The model file names no subsystems; reactions are grouped by the subsystem or pathway that their identifiers have in BiGG, VMH, KEGG or MetaCyc, so a group may be only a fragment of its pathway.

1. Succinate-semialdehyde:NADP+ oxidoreductase, EC 1.2.1.16, 1.2.1.79
   H2O + NADP + 4-Oxobutanoate -> NADPH + Succinate + 2 H+  (cytosol)
   Genes: 1590__SBML_DOTJSBML_DOT__peg_._745

2. N-Acetyl-L-aspartate amidohydrolase, EC 3.5.1.15
   H2O + N-Acetyl-L-aspartate <-> Acetate + L-Aspartate  (cytosol)
   Genes: 1590__SBML_DOTJSBML_DOT__peg_._1147

3. L-aspartate:L-glutamine amido-ligase (AMP-forming), EC 6.3.5.4
   H2O + ATP + L-Aspartate + L-Glutamine -> PPi + AMP + L-Glutamate + 2 H+ + L-Asparagine  (cytosol)
   Genes: 1590__SBML_DOTJSBML_DOT__peg_._2536

4. L-Glutamate:ammonia ligase (ADP-forming), EC 6.3.1.2
   ATP + NH3 + L-Glutamate -> ADP + Phosphate + L-Glutamine + H+  (cytosol)
   Genes: 1590__SBML_DOTJSBML_DOT__peg_._2058

5. L-Glutamate:NADP+ oxidoreductase (deaminating), EC 1.4.1.3, 1.4.1.4
   H2O + NADP + L-Glutamate <-> NADPH + NH3 + 2-Oxoglutarate + H+  (cytosol)
   Genes: 1590__SBML_DOTJSBML_DOT__peg_._2384

6. L-Aspartate:2-oxoglutarate aminotransferase, EC 2.6.1.1
   2-Oxoglutarate + L-Aspartate <-> L-Glutamate + Oxaloacetate  (cytosol)
   Genes: 1590__SBML_DOTJSBML_DOT__peg_._1094 or 1590__SBML_DOTJSBML_DOT__peg_._1095 or 1590__SBML_DOTJSBML_DOT__peg_._1916 or 1590__SBML_DOTJSBML_DOT__peg_._2184 or 1590__SBML_DOTJSBML_DOT__peg_._2186 or 1590__SBML_DOTJSBML_DOT__peg_._2279 or 1590__SBML_DOTJSBML_DOT__peg_._2648

7. L-glutamate 1-carboxy-lyase (4-aminobutanoate-forming), EC 4.1.1.15
   L-Glutamate + H+ -> CO2 + GABA  (cytosol)
   Genes: 1590__SBML_DOTJSBML_DOT__peg_._481

8. L-Asparagine amidohydrolase, EC 3.5.1.1, 3.5.1.38
   H2O + L-Asparagine -> NH3 + L-Aspartate  (cytosol)
   Genes: 1590__SBML_DOTJSBML_DOT__peg_._1047

9. L-Aspartate:ammonia ligase (AMP-forming), EC 6.3.1.1, 6.3.5.4
   ATP + NH3 + L-Aspartate -> PPi + AMP + 2 H+ + L-Asparagine  (cytosol)
   Genes: 1590__SBML_DOTJSBML_DOT__peg_._2557

10. L-Citrulline:L-aspartate ligase (AMP-forming), EC 6.3.4.5
   ATP + L-Aspartate + Citrulline <-> PPi + AMP + 2 H+ + L-Argininosuccinate  (cytosol)
   Genes: 1590__SBML_DOTJSBML_DOT__peg_._2735

11. 2-(Nomega-L-arginino)succinate arginine-lyase (fumarate-forming), EC 4.3.2.1
   L-Argininosuccinate <-> L-Arginine + Fumarate  (cytosol)
   Genes: 1590__SBML_DOTJSBML_DOT__peg_._2734

12. L-Aspartate ammonia-lyase, EC 3.5.1.38, 4.3.1.1
   L-Aspartate <-> NH3 + Fumarate  (cytosol)
   Genes: 1590__SBML_DOTJSBML_DOT__peg_._968

13. Succinate-semialdehyde:NAD+ oxidoreductase, EC 1.2.1.16, 1.2.1.24
   H2O + NAD + 4-Oxobutanoate -> NADH + Succinate + 2 H+  (cytosol)
   Genes: 1590__SBML_DOTJSBML_DOT__peg_._745

14. Carbon-dioxide:ammonia ligase (ADP-forming,carbamate-phosphorylating), EC 6.3.4.16, 6.3.4.16-
   H2O + 2 ATP + CO2 + NH3 <-> 2 ADP + Phosphate + 3 H+ + Carbamoylphosphate  (cytosol)
   Genes: 1590__SBML_DOTJSBML_DOT__peg_._2933

Genes: 1590__SBML_DOTJSBML_DOT__peg_._745, 1590__SBML_DOTJSBML_DOT__peg_._2536, 1590__SBML_DOTJSBML_DOT__peg_._2734, 1590__SBML_DOTJSBML_DOT__peg_._1147, 1590__SBML_DOTJSBML_DOT__peg_._2557, 1590__SBML_DOTJSBML_DOT__peg_._2058, 1590__SBML_DOTJSBML_DOT__peg_._2933, 1590__SBML_DOTJSBML_DOT__peg_._2384, 1590__SBML_DOTJSBML_DOT__peg_._1094, 1590__SBML_DOTJSBML_DOT__peg_._1095, 1590__SBML_DOTJSBML_DOT__peg_._1916, 1590__SBML_DOTJSBML_DOT__peg_._2184, 1590__SBML_DOTJSBML_DOT__peg_._2186, 1590__SBML_DOTJSBML_DOT__peg_._2279, 1590__SBML_DOTJSBML_DOT__peg_._2648, 1590__SBML_DOTJSBML_DOT__peg_._481, 1590__SBML_DOTJSBML_DOT__peg_._2735, 1590__SBML_DOTJSBML_DOT__peg_._1047, 1590__SBML_DOTJSBML_DOT__peg_._968